Cardiolipin Biosynthesis CL(16:1(9Z)/16:0/16:1(9Z)/18:1(9Z)) (SMP0068943, PW069956)

Organism: Mus musculus
Category: Metabolic

Description
Cardiolipin (CL) is an important component of the inner mitochondrial membrane where it constitutes about 20% of the total lipid composition. It is essential for the optimal function of numerous enzymes that are involved in mitochondrial energy metabolism (Wikipedia). Cardiolipin biosynthesis occurs mainly in the mitochondria, but there also exists an alternative synthesis route for CDP-diacylglycerol that takes place in the endoplasmic reticulum. This second route may supplement this pathway. All membrane-localized enzymes are coloured dark green in the image. First, dihydroxyacetone phosphate (or glycerone phosphate) from glycolysis is used by the cytosolic enzyme glycerol-3-phosphate dehydrogenase [NAD(+)] to synthesize sn-glycerol 3-phosphate. Second, the mitochondrial outer membrane enzyme glycerol-3-phosphate acyltransferase esterifies an acyl-group to the sn-1 position of sn-glycerol 3-phosphate to form 1-acyl-sn-glycerol 3-phosphate (lysophosphatidic acid or LPA). Third, the enzyme 1-acyl-sn-glycerol-3-phosphate acyltransferase converts LPA into phosphatidic acid (PA or 1,2-diacyl-sn-glycerol 3-phosphate) by esterifying an acyl-group to the sn-2 position of the glycerol backbone. PA is then transferred to the inner mitochondrial membrane to continue cardiolipin synthesis. Fourth, magnesium-dependent phosphatidate cytidylyltransferase catalyzes the conversion of PA into CDP-diacylglycerol. Fifth, CDP-diacylglycerol--glycerol-3-phosphate 3-phosphatidyltransferase synthesizes phosphatidylglycerophosphate (PGP). Sixth, phosphatidylglycerophosphatase and protein-tyrosine phosphatase dephosphorylates PGP to form phosphatidylglycerol (PG). Last, cardiolipin synthase catalyzes the synthesis of cardiolipin by transferring a phosphatidyl group from a second CDP-diacylglycerol to PG. It requires a divalent metal cation cofactor.

Steps
1. NADH + Dihydroxyacetone phosphate + Hydrogen Ion => NAD + Glycerol 3-phosphate; catalyst: Glycerol-3-phosphate dehydrogenase [NAD(+)], cytoplasmic (Gpd1)
2. Palmitoleyl-CoA + Glycerol 3-phosphate => Coenzyme A + LPA(16:1(9Z)/0:0); catalyst: Glycerol-3-phosphate acyltransferase 1, mitochondrial (Gpam)
3. LPA(16:1(9Z)/0:0) + Palmityl-CoA => Coenzyme A + PA(16:1(9Z)/16:0); catalyst: 1-acyl-sn-glycerol-3-phosphate acyltransferase epsilon (Agpat5)
4. Transport: PA(16:1(9Z)/16:0) [Mitochondrial Outer Membrane] => PA(16:1(9Z)/16:0) [Mitochondrial Inner Membrane]
5. Cytidine triphosphate + PA(16:1(9Z)/16:0) => CDP-DG(16:1(9Z)/16:0) + Pyrophosphate; catalyst: Phosphatidate cytidylyltransferase 2 (Cds2); EC 2.7.7.41
6. CDP-DG(16:1(9Z)/16:0) + Glycerol 3-phosphate => Cytidine monophosphate + PGP(16:1(9Z)/16:0); catalyst: CDP-diacylglycerol--glycerol-3-phosphate 3-phosphatidyltransferase, mitochondrial (Pgs1); EC 2.7.8.5
7. PGP(16:1(9Z)/16:0) + Water => PG(16:1(9Z)/16:0) + Phosphate; catalyst: Phosphatidylglycerophosphatase and protein-tyrosine phosphatase 1 (Ptpmt1)
8. PG(16:1(9Z)/16:0) + CDP-DG(16:1(9Z)/18:1(9Z)) => Cytidine monophosphate + CL(16:1(9Z)/16:0/16:1(9Z)/18:1(9Z)); catalyst: Cardiolipin synthase (CMP-forming) (Crls1)

Linked pathways
Glycolysis via Dihydroxyacetone phosphate

Proteins
Glycerol-3-phosphate acyltransferase 1, mitochondrial (Gpam, Q61586); Phosphatidylglycerophosphatase and protein-tyrosine phosphatase 1 (Ptpmt1, Q66GT5); CDP-diacylglycerol--glycerol-3-phosphate 3-phosphatidyltransferase, mitochondrial (Pgs1, Q8BHF7); Phosphatidate cytidylyltransferase 2 (Cds2, Q99L43); 1-acyl-sn-glycerol-3-phosphate acyltransferase epsilon (Agpat5, Q9D1E8); Cardiolipin synthase (CMP-forming) (Crls1, Q80ZM8); Glycerol-3-phosphate dehydrogenase [NAD(+)], cytoplasmic (Gpd1, P13707)

Metabolites
CDP-DG(16:1(9Z)/16:0); CDP-DG(16:1(9Z)/18:1(9Z)); CL(16:1(9Z)/16:0/16:1(9Z)/18:1(9Z)); Coenzyme A; Cytidine monophosphate; Cytidine triphosphate; Dihydroxyacetone phosphate; Glycerol 3-phosphate; Hydrogen Ion; LPA(16:1(9Z)/0:0); NAD; NADH; PA(16:1(9Z)/16:0); PG(16:1(9Z)/16:0); PGP(16:1(9Z)/16:0); Palmitoleyl-CoA; Palmityl-CoA; Phosphate; Pyrophosphate; Water